2702.343 (emmamglass/bacterialvaginosis_interactions): Terpenoid backbone biosynthesis
Organism: Gardnerella vaginalis
9 reactions and 6 genes.
The model file names no subsystems; reactions are grouped by the subsystem or pathway that their identifiers have in BiGG, VMH, KEGG or MetaCyc, so a group may be only a fragment of its pathway.
The model names genes by KEGG entries, such as gvg:HMPREF0421_21152. These are probably homologs, not this organism's own genes.

reaction | equation | compartment | EC | gene rule | PMID
rxn00829_c: Atp:(R)-5-Diphosphomevalonate Carboxy-Lyase (Adding Atp; Isopentenyl-Diphosphate-Forming) | 5-diphosphomevalonate + ATP -> Isopentenyldiphosphate + ADP + Phosphate + CO2 | cytosol | 4.1.1.33 | gvg:HMPREF0421_21152 | -
rxn32376_c: Di-Trans,Poly-Cis-Decaprenyl-Diphosphate:Isopentenyl-Diphosphate | 7 Isopentenyldiphosphate + trans,trans,cis-Geranylgeranyl diphosphate -> Bactoprenyl diphosphate + 7 PPi + 7 H+ | cytosol | 2.5.1.31 | gvg:HMPREF0421_20508 | -
rxn19936_c: Isopentenylpyrophosphate Isomerase | Isopentenyldiphosphate <-> DMAPP | cytosol | 5.3.3.2 | gvg:HMPREF0421_21151 | -
rxn38135_c: (2E,6E)-farnesyl diphosphate synthetase | Isopentenyldiphosphate + DMAPP -> PPi + H+ + Geranyldiphosphate | cytosol | 2.5.1.1 | gvg:HMPREF0421_20604 | -
rxn38104_c: (2E,6E)-farnesyl diphosphate synthase | Geranyldiphosphate + Isopentenyldiphosphate -> Farnesyldiphosphate + PPi + H+ | cytosol | 2.5.1.10 | gvg:HMPREF0421_20604 | -
rxn38099_c: Trans,Trans-Farnesyl-Diphosphate:Isopentenyl-Diphosphate Farnesyltranstransferase | Isopentenyldiphosphate + Farnesyldiphosphate -> Geranylgeranyl diphosphate + PPi + H+ | cytosol | 2.5.1.29 | gvg:HMPREF0421_20604 | -
rxn26481_c: (E)-4-hydroxy-3-methylbut-2-en-1-yl diphosphate reductase | 1-Hydroxy-2-methyl-2-butenyl 4-diphosphate + NADH + H+ -> H2O + NAD + DMAPP | cytosol | 1.17.1.2 | tfr:BR63_04245 | -
rxn19956_c: (E)-4-hydroxy-3-methylbut-2-en-1-yl diphosphate reductase | NADPH + H+ + 1-Hydroxy-2-methyl-2-butenyl 4-diphosphate -> H2O + NADP + Isopentenyldiphosphate | cytosol | 1.17.1.2 | tfr:BR63_04245 | -
rxn37685_c: Hydroxymethylglutaryl-Coa Reductase | Mevalonic acid + 2 NAD + CoA <-> 2 NADH + 2 H+ + HMG-CoA | cytosol | 1.1.1.88 | gvg:HMPREF0421_21108 | -

Genes: gvg:HMPREF0421_20508, gvg:HMPREF0421_21152, gvg:HMPREF0421_21151, gvg:HMPREF0421_20604, tfr:BR63_04245, gvg:HMPREF0421_21108